Cofactor and Prosthetic Group Biosynthesis in Faecalibacterium prausnitzii M21/2
Subsystem of Faecalibacterium prausnitzii M21/2 (cgj-tang/MAMBO_MCMC_run), a genome-scale metabolic model of Faecalibacterium prausnitzii M21/2. It holds 69 reactions and 61 genes.
The model file names no subsystems; reactions are grouped by the subsystem or pathway that their identifiers have in BiGG, VMH, KEGG or MetaCyc, so a group may be only a fragment of its pathway.

1. acyl-carrier protein synthase, EC 2.7.8.7
   apoprotein + Coenzyme A -> acyl carrier protein + proton + adenosine 3',5'-bismonophosphate(4-)  (cytosol)
   Genes: g.1374.peg.2550 [g56] or g.1374.peg.2523 [g57]

2. adenosylcobyric acid synthase (glutamine-hydrolysing), EC 6.3.5.10
   Adenosyl cobyrinate diamide + 4 ATP + 4 L-glutamine + 4 Water -> adenosyl-cobyric acid + 4 ADP + 4 L-glutamate(1-) + 4 proton + 4 hydrogenphosphate  (cytosol)
   Genes: 411485.10.peg.2223 [g61]

3. dihydrofolate synthase, EC 6.3.2.12
   ATP + Dihydropteroate + L-glutamate(1-) -> ADP + 7,8-Dihydrofolate + proton + hydrogenphosphate  (cytosol)
   Genes: 411485.10.peg.1315 [g207] or 411485.10.peg.1870 [g208]

4. Glutamyl-tRNA synthetase, EC 6.1.1.17
   ATP + L-glutamate(1-) + tRNA (Glu) -> AMP + L-Glutamyl-tRNA(Glu) + Diphosphate  (cytosol)
   Genes: g.1374.peg.2387 [g319]

5. glutamyl-tRNA reductase, EC 1.2.1.70
   L-Glutamyl-tRNA(Glu) + proton + Nicotinamide adenine dinucleotide phosphate - reduced -> L-Glutamate 1-semialdehyde + Nicotinamide adenine dinucleotide phosphate + tRNA (Glu)  (cytosol)

6. glutamate-1-semialdehyde aminotransferase, EC 5.4.3.8
   L-Glutamate 1-semialdehyde <-> 5-Amino-4-oxopentanoate  (cytosol)

7. porphobilinogen synthase, EC 4.2.1.24
   2 5-Amino-4-oxopentanoate -> 2 Water + proton + Porphobilinogen  (cytosol)

8. hydroxymethylbilane synthase, EC 4.3.1.8
   Water + 4 Porphobilinogen -> Hydroxymethylbilane + 4 Ammonium  (cytosol)

9. uroporphyrinogen-III synthase, EC 4.2.1.75
   Hydroxymethylbilane -> Water + Uroporphyrinogen III  (cytosol)

10. uroporphyrinogen decarboxylase (uroporphyrinogen III), EC 4.1.1.37
   4 proton + Uroporphyrinogen III -> 4 carbon dioxide + Coproporphyrinogen III  (cytosol)

11. coproporphyrinogen oxidase (O2 required), EC 1.3.3.3
   Coproporphyrinogen III + 2 proton + O2 -> 2 carbon dioxide + 2 Water + Protoporphyrinogen IX  (cytosol)
   Genes: g.1374.peg.1879 [g170]

12. protoporphyrinogen oxidase (anaerobic), EC 1.3.3.4
   3 Fumarate + Protoporphyrinogen IX -> Protoporphyrin + 3 Succinate  (cytosol)

13. Oxygen Independent coproporphyrinogen-III oxidase, EC 1.3.99.22
   2 S-Adenosyl-L-methionine + Coproporphyrinogen III -> 2 carbon dioxide + 2 5-Deoxyadenosine + 2 L-methionine + Protoporphyrinogen IX  (cytosol)

14. 5-deoxyadenosine nuclosidase
   5-Deoxyadenosine + Water -> 5-deoxyribose + Adenine  (cytosol)

15. O-Phospho-4-hydroxy-L-threonine:2-oxoglutarate aminotransferase, EC 2.6.1.52
   L-glutamate(1-) + 2-Oxo-3-hydroxy-4-phosphobutanoate <-> 2-Oxoglutarate + O-Phospho-4-hydroxy-L-threonine  (cytosol)
   Genes: 411485.10.peg.2419 [g437]

16. 4-Hydroxy-L-threonine synthase, EC 4.2.3.1
   Water + O-Phospho-4-hydroxy-L-threonine -> 4-Hydroxy-L-threonine + hydrogenphosphate  (cytosol)
   Genes: g.1374.peg.1590 [g19]

17. 4-amino-2-methyl-5-phosphomethylpyrimidine synthetase
   5-amino-1-(5-phospho-D-ribosyl)imidazole + Water + Nicotinamide adenine dinucleotide -> 4-Amino-2-methyl-5-phosphomethylpyrimidine + 2 Formate + 3 proton + Nicotinamide adenine dinucleotide - reduced  (cytosol)
   Genes: 411485.10.peg.133 [g102]

18. phosphomethylpyrimidine kinase, EC 2.7.4.7
   4-Amino-2-methyl-5-phosphomethylpyrimidine + ATP -> 2-Methyl-4-amino-5-hydroxymethylpyrimidine diphosphate + ADP  (cytosol)
   Genes: 411485.10.peg.2295 [g342]

19. thiamine-phosphate diphosphorylase, EC 2.5.1.3
   2-Methyl-4-amino-5-hydroxymethylpyrimidine diphosphate + 4-Methyl-5-(2-phosphoethyl)-thiazole + proton -> Diphosphate + Thiamin monophosphate  (cytosol)
   Genes: 411485.10.peg.132 [g553]

20. aspartate 1-decarboxylase, EC 4.1.1.15
   L-aspartate(1-) + proton -> beta-alanine + carbon dioxide  (cytosol)
   Genes: g.1374.peg.802 [g110]

21. pantothenate synthase, EC 6.3.2.1
   beta-alanine + ATP + (R)-Pantoate -> AMP + proton + (R)-Pantothenate + Diphosphate  (cytosol)
   Genes: Unknown [g11]

22. pantothenate kinase, EC 2.7.1.33
   ATP + (R)-Pantothenate -> D-4'-Phosphopantothenate + ADP + proton  (cytosol)
   Genes: 411485.10.peg.543 [g478] or 411485.10.peg.575 [g479]

23. Cobinamide adenyltransferase, EC 2.5.1.17
   ATP + Cobinamide + proton <-> Adenosyl cobinamide + triphosphate(5-)  (cytosol)
   Genes: g.1374.peg.1721 [g147]

24. Adenosyl cobinamide kinase, EC 2.7.1.156
   Adenosyl cobinamide + ATP -> Adenosyl cobinamide phosphate + ADP + proton  (cytosol)
   Genes: g.1374.peg.1241 [g67]

25. Adenosyl cobinamide phosphate guanyltransferase, EC 2.7.1.156
   Adenosyl cobinamide phosphate + GTP + proton -> Adenosine-GDP-cobinamide + Diphosphate  (cytosol)
   Genes: 411485.10.peg.2217 [g33]

26. Adenosylcobalamin 5-phosphate synthase, EC 3.1.3.73
   Adenosine-GDP-cobinamide + N1-(alpha-D-ribosyl)-5,6-dimethylbenzimidazole -> Adenosylcobalamin + GMP + proton  (cytosol)
   Genes: 411485.10.peg.2218 [g68]

27. Chorismate pyruvate lyase, EC 4.1.3.40
   chorismate -> 4-hydroxybenzoate + pyruvate  (cytosol)

28. 1-deoxy-D-xylulose 5-phosphate synthase, EC 4.1.3.37
   Glyceraldehyde 3-phosphate + proton + pyruvate -> carbon dioxide + 1-deoxy-D-xylulose 5-phosphate  (cytosol)
   Genes: 411485.10.peg.2085 [g232]

29. thiazole phosphate synthesis
   ATP + L-cysteine + 1-deoxy-D-xylulose 5-phosphate + L-tyrosine -> 4-Hydroxy-benzyl alcohol + 4-Methyl-5-(2-phosphoethyl)-thiazole + L-alanine + AMP + carbon dioxide + Water + proton + Diphosphate  (cytosol)
   Genes: (g.1374.peg.1183 [g544] or g.1374.peg.1673 [g545] or g.1374.peg.1177 [g546] or g.1374.peg.428 [g547] or g.1374.peg.96 [g548]) and Unknown [g11] and Unknown [g11] and Unknown [g11] and Unknown [g11] and Unknown [g11]

30. precorrin-3B C17-methyltransferase, EC 2.1.1.131
   S-Adenosyl-L-methionine + cobalt-precorrin 3 -> S-Adenosyl-L-homocysteine + cobalt-precorrin 4  (cytosol)
   Genes: 411485.10.peg.2211 [g163] or 411485.10.peg.2212 [g164]

31. precorrin-6A reductase, EC 1.3.1.54
   cobalt-precorrin 6 + proton + Nicotinamide adenine dinucleotide phosphate - reduced -> cobalt-dihydro-precorrin 6 + Nicotinamide adenine dinucleotide phosphate  (cytosol)
   Genes: 411485.10.peg.2213 [g168]

32. 3,4-Dihydroxy-2-butanone-4-phosphate synthase, EC 4.1.99.12
   D-ribulose 5-phosphate(2-) -> 3,4-dihydroxy-2-butanone 4-phosphate + Formate + proton  (cytosol)
   Genes: 411485.10.peg.198 [g196]

33. riboflavin synthase, EC 2.5.1.9
   4-(1-D-Ribitylamino)-5-aminouracil + 3,4-dihydroxy-2-butanone 4-phosphate -> 6,7-Dimethyl-8-(1-D-ribityl)lumazine + 2 Water + hydrogenphosphate  (cytosol)
   Genes: 411485.10.peg.199 [g506]

34. riboflavin synthase, EC 2.5.1.9
   2 6,7-Dimethyl-8-(1-D-ribityl)lumazine -> 4-(1-D-Ribitylamino)-5-aminouracil + Riboflavin  (cytosol)
   Genes: 411485.10.peg.197 [g507]

35. flavin reductase (NAD), EC 1.5.1.36, 1.5.1.41
   proton + Nicotinamide adenine dinucleotide - reduced + Riboflavin -> Nicotinamide adenine dinucleotide + Reduced riboflavin  (cytosol)
   Genes: g.1374.peg.1599 [g187]

36. riboflavin kinase, EC 2.7.1.26
   ATP + Riboflavin -> ADP + FMN + proton  (cytosol)
   Genes: 411485.10.peg.914 [g249]

37. FMN adenylyltransferase, EC 2.7.7.2
   ATP + FMN + proton -> Flavin adenine dinucleotide oxidized + Diphosphate  (cytosol)
   Genes: 411485.10.peg.914 [g249]

38. 1,4-dihydroxy-2-naphthoate octaprenyltransferase, EC 2.5.1.74
   1,4-Dihydroxy-2-naphthoate + proton + all-trans-Octaprenyl diphosphate -> 2-Demethylmenaquinol 8 + carbon dioxide + Diphosphate  (cytosol)
   Genes: Unknown [g11]

39. dephospho-CoA kinase, EC 2.7.1.24
   ATP + Dephospho-CoA -> ADP + Coenzyme A + proton  (cytosol)
   Genes: 411485.10.peg.2238 [g217]

40. Erythrose 4-phosphate dehydrogenase, EC 1.2.1.72
   D-Erythrose 4-phosphate + Water + Nicotinamide adenine dinucleotide <-> 4-Phospho-D-erythronate + 2 proton + Nicotinamide adenine dinucleotide - reduced  (cytosol)
   Genes: 411485.10.peg.883 [g233]

41. Erythronate 4-phosphate (4per) dehydrogenase, EC 1.1.1.290
   4-Phospho-D-erythronate + Nicotinamide adenine dinucleotide <-> proton + Nicotinamide adenine dinucleotide - reduced + 2-Oxo-3-hydroxy-4-phosphobutanoate  (cytosol)
   Genes: 411485.10.peg.2418 [g448] or 411485.10.peg.289 [g449] or 411485.10.peg.784 [g450]

42. GTP cyclohydrolase I, EC 3.5.4.16
   GTP + Water -> 7,8-dihydroneopterin 3'-triphosphate(4-) + Formate + proton  (cytosol)
   Genes: g.1374.peg.564 [g62]

43. GTP cyclohydrolase II (25drapp), EC 3.5.4.25
   GTP + 3 Water -> 2,5-Diamino-6-(ribosylamino)-4-(3H)-pyrimidinone 5-phosphate + Formate + 2 proton + Diphosphate  (cytosol)
   Genes: 411485.10.peg.198 [g196]

44. diaminohydroxyphosphoribosylaminopryrimidine deaminase (25drapp), EC 3.5.4.26
   2,5-Diamino-6-(ribosylamino)-4-(3H)-pyrimidinone 5-phosphate + Water + proton -> 5-Amino-6-(5-phosphoribosylamino)uracil + Ammonium  (cytosol)
   Genes: 411485.10.peg.196 [g103]

45. 5-amino-6-(5-phosphoribosylamino)uracil reductase, EC 1.1.1.193
   5-Amino-6-(5-phosphoribosylamino)uracil + proton + Nicotinamide adenine dinucleotide phosphate - reduced -> 5-Amino-6-(5-phosphoribitylamino)uracil + Nicotinamide adenine dinucleotide phosphate  (cytosol)
   Genes: 411485.10.peg.196 [g103]

46. GTP diphosphokinase, EC 2.7.6.5
   ATP + GTP -> AMP + Guanosine 3-diphosphate 5-triphosphate + proton  (cytosol)
   Genes: g.1374.peg.1522 [g330]

47. hydroxyethylthiazole kinase, EC 2.7.1.50
   4-Methyl-5-(2-hydroxyethyl)-thiazole + ATP -> 4-Methyl-5-(2-phosphoethyl)-thiazole + ADP + proton  (cytosol)
   Genes: g.1374.peg.446 [g333]

48. hydroxymethylpyrimidine kinase (ATP), EC 2.7.1.49
   4-Amino-5-hydroxymethyl-2-methylpyrimidine + ATP -> 4-Amino-2-methyl-5-phosphomethylpyrimidine + ADP + proton  (cytosol)
   Genes: 411485.10.peg.2295 [g342]

49. isochorismatase, EC 3.3.2.1
   Water + Isochorismate -> 2,3-Dihydro-2,3-dihydroxybenzoate + pyruvate  (cytosol)
   Genes: g.1374.peg.2161 [g80]

50. 2-C-methyl-D-erythritol 4-phosphate cytidylyltransferase, EC 2.7.7.60
   2-C-methyl-D-erythritol 4-phosphate + CTP + proton -> 4-(cytidine 5-diphospho)-2-C-methyl-D-erythritol + Diphosphate  (cytosol)
   Genes: g.1374.peg.1345 [g397] or g.1374.peg.1458 [g399]

51. 4-(cytidine 5-diphospho)-2-C-methyl-D-erythritol kinase, EC 2.7.1.148
   4-(cytidine 5-diphospho)-2-C-methyl-D-erythritol + ATP -> 2-phospho-4-(cytidine 5-diphospho)-2-C-methyl-D-erythritol + ADP + proton  (cytosol)
   Genes: g.1374.peg.1332 [g154]

52. 2-C-methyl-D-erythritol 2,4-cyclodiphosphate synthase, EC 4.6.1.12
   2-phospho-4-(cytidine 5-diphospho)-2-C-methyl-D-erythritol -> 2-C-methyl-D-erythritol 2,4-cyclodiphosphate + CMP  (cytosol)
   Genes: g.1374.peg.1345 [g397]

53. 2C-methyl-D-erythritol 2,4 cyclodiphosphate dehydratase, EC 1.17.7.1
   2-C-methyl-D-erythritol 2,4-cyclodiphosphate + Nicotinamide adenine dinucleotide - reduced -> 1-hydroxy-2-methyl-2-(E)-butenyl 4-diphosphate + Water + Nicotinamide adenine dinucleotide  (cytosol)
   Genes: g.1374.peg.318 [g396]

54. 1-hydroxy-2-methyl-2-(E)-butenyl 4-diphosphate reductase (dmpp), EC 1.17.1.2
   1-hydroxy-2-methyl-2-(E)-butenyl 4-diphosphate + proton + Nicotinamide adenine dinucleotide - reduced -> Dimethylallyl diphosphate + Water + Nicotinamide adenine dinucleotide  (cytosol)

55. dimethylallyltranstransferase, EC 2.5.1.1
   Dimethylallyl diphosphate + Isopentenyl diphosphate -> Geranyl diphosphate + Diphosphate  (cytosol)
   Genes: g.1374.peg.1771 [g216] and g.1374.peg.1771 [g216] and g.1374.peg.1771 [g216] and Unknown [g11]

56. geranyltranstransferase, EC 2.5.1.10
   Geranyl diphosphate + Isopentenyl diphosphate -> Farnesyl diphosphate + Diphosphate  (cytosol)
   Genes: (g.1374.peg.1771 [g216] and Unknown [g11] and g.1374.peg.1771 [g216] and g.1374.peg.1771 [g216]) or g.1374.peg.1771 [g216]

57. Undecaprenyl diphosphate synthase, EC 2.5.1.31
   Farnesyl diphosphate + 8 Isopentenyl diphosphate -> 8 Diphosphate + Undecaprenyl diphosphate  (cytosol)
   Genes: g.1374.peg.93 [g260]

58. 1-hydroxy-2-methyl-2-(E)-butenyl 4-diphosphate reductase (ipdp), EC 1.17.1.2
   1-hydroxy-2-methyl-2-(E)-butenyl 4-diphosphate + proton + Nicotinamide adenine dinucleotide - reduced -> Water + Isopentenyl diphosphate + Nicotinamide adenine dinucleotide  (cytosol)
   Genes: Unknown [g11]

59. 3-methyl-2-oxobutanoate hydroxymethyltransferase, EC 2.1.2.11
   3-methyl-2-oxobutanoate + Water + 5,10-Methylenetetrahydrofolate -> 2-Dehydropantoate + 5,6,7,8-Tetrahydrofolate  (cytosol)
   Genes: g.1374.peg.2659 [g5]

60. NAD kinase, EC 2.7.1.23
   ATP + Nicotinamide adenine dinucleotide -> ADP + proton + Nicotinamide adenine dinucleotide phosphate  (cytosol)
   Genes: g.1374.peg.1322 [g413]

61. NAD synthase (nh3), EC 6.3.1.5
   ATP + Deamino-NAD+ + Ammonium -> AMP + proton + Nicotinamide adenine dinucleotide + Diphosphate  (cytosol)
   Genes: 411485.10.peg.1352 [g414]

62. nicotinamide-nucleotide adenylyltransferase, EC 2.7.7.1
   ATP + proton + NMN -> Nicotinamide adenine dinucleotide + Diphosphate  (cytosol)
   Genes: g.1374.peg.1404 [g419]

63. nicotinate-nucleotide diphosphorylase (carboxylating), EC 2.4.2.19
   2 proton + 5-Phospho-alpha-D-ribose 1-diphosphate + quinolinate(2-) -> carbon dioxide + Nicotinate D-ribonucleotide + Diphosphate  (cytosol)
   Genes: g.1374.peg.567 [g423]

64. Nicotinate-nucleotide dimethylbenzimidazole phosphoribosyltransferase, EC 2.4.2.21
   5,6-Dimethylbenzimidazole + Nicotinate D-ribonucleotide -> N1-(5-Phospho-alpha-D-ribosyl)-5,6-dimethylbenzimidazole + proton + Nicotinate  (cytosol)
   Genes: g.1374.peg.1074 [g422]

65. alpha-ribazole 5-phosphate phosphatase, EC 3.1.3.-
   N1-(5-Phospho-alpha-D-ribosyl)-5,6-dimethylbenzimidazole + Water -> hydrogenphosphate + N1-(alpha-D-ribosyl)-5,6-dimethylbenzimidazole  (cytosol)
   Genes: g.1374.peg.1282 [g520]

66. phosphopantothenoylcysteine decarboxylase, EC 4.1.1.36
   N-((R)-4-Phosphopantothenoyl)-L-cysteine + proton -> carbon dioxide + Pantetheine 4'-phosphate  (cytosol)
   Genes: 411485.10.peg.576 [g482]

67. pyridoxamine kinase, EC 4.2.3.12
   ATP + Pyridoxamine -> ADP + proton + Pyridoxamine 5'-phosphate  (cytosol)
   Genes: g.1374.peg.2774 [g321] or g.1374.peg.171 [g500]

68. pyridoxal kinase, EC 1.4.3.6
   ATP + Pyridoxal -> ADP + proton + Pyridoxal 5'-phosphate  (cytosol)
   Genes: 411485.10.peg.70 [g501]

69. pyridoxine kinase, EC 3.4.2.1
   ATP + Pyridoxine -> ADP + proton + Pyridoxine 5'-phosphate  (cytosol)
   Genes: g.1374.peg.2774 [g321] or g.1374.peg.171 [g500]

Genes: g.1374.peg.1590, 411485.10.peg.2217, g.1374.peg.2550, g.1374.peg.2523, 411485.10.peg.2223, g.1374.peg.1241, 411485.10.peg.2218, 411485.10.peg.133, 411485.10.peg.196, g.1374.peg.802, g.1374.peg.1721, g.1374.peg.1332, 411485.10.peg.2211, 411485.10.peg.2212, 411485.10.peg.2213, g.1374.peg.1879, 411485.10.peg.198, 411485.10.peg.1315, 411485.10.peg.1870, Unknown, g.1374.peg.1771, 411485.10.peg.2238, 411485.10.peg.2085, 411485.10.peg.883, g.1374.peg.1599, 411485.10.peg.914, g.1374.peg.2387, g.1374.peg.564, g.1374.peg.1522, g.1374.peg.446, 411485.10.peg.2295, g.1374.peg.2161, g.1374.peg.318, g.1374.peg.1345, g.1374.peg.1458, g.1374.peg.2659, g.1374.peg.1322, 411485.10.peg.1352, g.1374.peg.1404, g.1374.peg.1074, g.1374.peg.567, 411485.10.peg.2419, 411485.10.peg.2418, 411485.10.peg.289, 411485.10.peg.784, 411485.10.peg.543, 411485.10.peg.575, 411485.10.peg.576, g.1374.peg.2774, g.1374.peg.171, 411485.10.peg.70, 411485.10.peg.199, 411485.10.peg.197, g.1374.peg.1282, g.1374.peg.1183, g.1374.peg.1673, g.1374.peg.1177, g.1374.peg.428, g.1374.peg.96, 411485.10.peg.132, g.1374.peg.93